Porphyrin and chlorophyll metabolism in Lactobacillus taiwanensis
Subsystem of Lactobacillus taiwanensis strain 609q (Tjmoutinho/Lactobacillus), a genome-scale metabolic model of Lactobacillus taiwanensis. It holds 15 reactions and 1 gene.
The model file names no subsystems; reactions are grouped by the subsystem or pathway that their identifiers have in BiGG, VMH, KEGG or MetaCyc, so a group may be only a fragment of its pathway.

reaction | equation | compartment | EC | gene rule | PMID
L-Glutamate:tRNA(Glu) ligase (AMP-forming) | ATP + L-Glutamate + tRNA-Glu -> PPi + AMP + H+ + L-Glutamyl-tRNA-Glu | cytosol | 6.1.1.17, 6.1.1.24 | 508451_._5_._peg_._105 | -
Nicotinate-nucleotide:dimethylbenzimidazole phospho-D-ribosyltransferase | Nicotinate ribonucleotide + Dimethylbenzimidazole -> H+ + Niacin + alpha-Ribazole 5'-phosphate | cytosol | 2.4.2.21 | - | -
alpha-ribazole 5-phosphate phosphatase | H2O + alpha-Ribazole 5'-phosphate -> Phosphate + alpha-Ribazole | cytosol | 3.1.3.73 | - | -
Adenosylcobalamin 5'-phosphate synthase | alpha-Ribazole + Adenosylcobinamide-GDP -> H+ + GMP + Calomide | cytosol | 2.7.8.26 | - | -
Fe(II):oxygen oxidoreductase | 2 H2O + 4 fe3 -> O2 + 4 H+ + 4 Fe2+ | cytosol | 1.16.3.1 | - | -
S-Adenosyl-L-methionine:uroporphyrin-III C-methyltransferase | Sirohydrochlorin + Fe2+ -> 2 H+ + Siroheme | cytosol | 4.99.1.4 | - | -
ATP:cobinamide Cobeta-adenosyltransferase | ATP + H+ + Cobinamide -> Triphosphate + Adenosyl cobinamide | cytosol | 2.5.1.17 | - | -
Adenosyl cobinamide kinase | ATP + Adenosyl cobinamide -> ADP + H+ + Adenosyl cobinamide phosphate | cytosol | 2.7.1.156 | - | -
Adenosyl cobinamide phosphate guanyltransferase | GTP + Adenosyl cobinamide phosphate -> PPi + H+ + Adenosylcobinamide-GDP | cytosol | 2.7.7.62 | - | -
protoheme ferro-lyase (protoporphyrin-forming) | Heme + 2 H+ -> Protoporphyrin + Fe2+ | cytosol | 4.99.1.1 | - | -
Protoporphyrinogen-IX:oxygen oxidoreductase | 6 H2O + 2 Protoporphyrin -> 3 O2 + 2 ProtoporphyrinogenIX | cytosol | 1.3.3.4 | - | -
Coproporphyrinogen:oxygen oxidoreductase(decarboxylating) | 2 H2O + 2 CO2 + ProtoporphyrinogenIX -> O2 + 2 H+ + CoproporphyrinogenIII | cytosol | 1.3.3.3 | - | -
Uroporphyrinogen-III carboxy-lyase | 4 CO2 + CoproporphyrinogenIII -> 4 H+ + UroporphyrinogenIII | cytosol | 4.1.1.37 | - | -
S-Adenosyl-L-methionine:uroporphyrin-III C-methyltransferase | 2 S-Adenosyl-L-methionine + UroporphyrinogenIII -> 2 S-Adenosyl-homocysteine + H+ + Precorrin 2 | cytosol | 2.1.1.107 | - | -
S-Adenosyl-L-methionine:uroporphyrin-III C-methyltransferase | NAD + Precorrin 2 -> NADH + 2 H+ + Sirohydrochlorin | cytosol | 1.3.1.76 | - | -